One subsystem of Anoxybacillus_SEED_model (itsamit/GCM), a genome-scale metabolic model of an organism or community that the file does not name: 6 reactions and 15 genes.
The model file names no subsystems; reactions are grouped by the subsystem or pathway that their identifiers have in BiGG, VMH, KEGG or MetaCyc, so a group may be only a fragment of its pathway.

1. (S)-3-Hydroxybutanoyl-CoA:NAD+ oxidoreductase, EC 1.1.1.211, 1.1.1.35
   NAD + (S)-3-Hydroxybutyryl-CoA ⇌ NADH + H+ + Acetoacetyl-CoA  (cytosol_0)
   Genes: (unknown gene and fig|6666666.1000596.peg.3846) or fig|6666666.1000596.peg.3846

2. Acetyl-CoA:acetyl-CoA C-acetyltransferase, EC 2.3.1.9
   2 Acetyl-CoA ⇌ CoA + Acetoacetyl-CoA  (cytosol_0)
   Genes: fig|6666666.1000596.peg.1430 or fig|6666666.1000596.peg.2454 or fig|6666666.1000596.peg.3646 or fig|6666666.1000596.peg.3679 or fig|6666666.1000596.peg.2454 or fig|6666666.1000596.peg.1430

3. Hexadecanol:NAD+ oxidoreductase, EC 1.1.1.164, 1.1.1.192
   NAD + Hexadecanol ⇌ NADH + H+ + Hexadecanal  (cytosol_0)
   Genes: fig|6666666.1000596.peg.3457

4. primary_alcohol:NAD+ oxidoreductase, EC 1.1.1.1, 1.1.1.71
   NAD + 1-Alcohol ⇌ NADH + H+ + RCHO  (cytosol_0)
   Genes: fig|6666666.1000596.peg.1597 or fig|6666666.1000596.peg.4447 or fig|6666666.1000596.peg.1282 or fig|6666666.1000596.peg.3344

5. (S)-3-Hydroxybutanoyl-CoA hydro-lyase, EC 4.2.1.-, 4.2.1.17, 4.2.1.55
   (S)-3-Hydroxybutyryl-CoA ⇌ H2O + Crotonyl-CoA  (cytosol_0)
   Genes: fig|6666666.1000596.peg.4265 or fig|6666666.1000596.peg.350 or fig|6666666.1000596.peg.2449 or fig|6666666.1000596.peg.1428

6. Butanoyl-CoA:oxygen 2-oxidoreductase, EC 1.3.3.6, 1.3.8.1, 1.3.99.-
   Crotonyl-CoA + FADH2 → FAD + H+ + Butyryl-CoA  (cytosol_0)
   Genes: fig|6666666.1000596.peg.2118

Genes: fig|6666666.1000596.peg.3846, fig|6666666.1000596.peg.1430, fig|6666666.1000596.peg.2454, fig|6666666.1000596.peg.3646, fig|6666666.1000596.peg.3679, fig|6666666.1000596.peg.3457, fig|6666666.1000596.peg.2118, fig|6666666.1000596.peg.1597, fig|6666666.1000596.peg.4447, fig|6666666.1000596.peg.1282, fig|6666666.1000596.peg.3344, fig|6666666.1000596.peg.4265, fig|6666666.1000596.peg.350, fig|6666666.1000596.peg.2449, fig|6666666.1000596.peg.1428

Subsystem: Fatty Acid Degradation